Transport in Frigoribacterium sp. Leaf8
Subsystem of Frigoribacterium sp. Leaf8 (dtriadis/ModelSEEDpy), a genome-scale metabolic model of Frigoribacterium sp. Leaf8. It holds 131 reactions and 163 genes.
The model file names no subsystems; reactions are grouped by the subsystem or pathway that their identifiers have in BiGG, VMH, KEGG or MetaCyc, so a group may be only a fragment of its pathway.

reaction | equation | compartment | EC | gene rule | PMID
Transport of dicarboxylates, extracellular | H+ [extracellular] + Fumarate [extracellular] <-> H+ [cytosol] + Fumarate [cytosol] | several | 2.A.56.-.- | ASL10_RS04345 | -
Transport of succinate, extracellular | Succinate [extracellular] + H+ [extracellular] <-> Succinate [cytosol] + H+ [cytosol] | several | 2.A.56.-.- | ASL10_RS04345 | -
L-methionine R-oxide transport via ABC system | H2O [cytosol] + ATP [cytosol] + L-methionine R-oxide [extracellular] -> ADP [cytosol] + Phosphate [cytosol] + H+ [cytosol] + L-methionine R-oxide [cytosol] | several | - | (ASL10_RS07060 or ASL10_RS10455) and (ASL10_RS07070 or ASL10_RS10460) | -
Lead (Pb+2) ABC transporter | H2O [cytosol] + ATP [cytosol] + Pb [cytosol] -> ADP [cytosol] + Phosphate [cytosol] + H+ [cytosol] + Pb [extracellular] | several | - | ASL10_RS04200 | -
oligopeptide-transporting ATPase | H2O [cytosol] + ATP [cytosol] + L-alanylglycine [extracellular] -> ADP [cytosol] + Phosphate [cytosol] + H+ [cytosol] + L-alanylglycine [cytosol] | several | 3.6.3.23, 3.A.1.5.- | ASL10_RS14790 | -
Dipeptide transport via ABC system (ala-thr) | H2O [cytosol] + ATP [cytosol] + ala-L-Thr-L [extracellular] -> ADP [cytosol] + Phosphate [cytosol] + H+ [cytosol] + ala-L-Thr-L [cytosol] | several | 3.A.1.5.- | ASL10_RS14790 | -
phosphate ABC transporter permease protein | PPi [cytosol] + H+ [cytosol] -> PPi [extracellular] + H+ [extracellular] | several | - | ASL10_RS10210 or ASL10_RS11930 | -
Transport of putrescine, extracellular | H+ [extracellular] + Putrescine [extracellular] -> H+ [cytosol] + Putrescine [cytosol] | several | - | ASL10_RS14270 | -
Dipeptide transport via ABC system (ala-glu) | H2O [cytosol] + ATP [cytosol] + ala-L-glu-L [extracellular] -> ADP [cytosol] + Phosphate [cytosol] + H+ [cytosol] + ala-L-glu-L [cytosol] | several | 3.A.1.5.- | ASL10_RS14790 | -
salicin transport via PEP:Pyr PTS | Phosphoenolpyruvate [cytosol] + Salicin [extracellular] <-> Pyruvate [cytosol] + Salicin-6P [cytosol] | several | - | ASL10_RS08755 and ASL10_RS05740 | -
D-glucosamine transport via PEP:Pyr PTS | Phosphoenolpyruvate [cytosol] + GLUM [extracellular] <-> Pyruvate [cytosol] + D-Glucosamine phosphate [cytosol] | several | - | ASL10_RS08755 and ASL10_RS05740 | -
D-fructose transport via PEP:Pyr PTS | Phosphoenolpyruvate [cytosol] + D-Fructose [extracellular] <-> Pyruvate [cytosol] + D-fructose-1-phosphate [cytosol] | several | - | ASL10_RS08755 and ASL10_RS10430 and ASL10_RS10430 and ASL10_RS05740 and ASL10_RS10430 | -
mannitol transport via PEP:Pyr PTS | Phosphoenolpyruvate [cytosol] + D-Mannitol [extracellular] <-> Pyruvate [cytosol] + D-mannitol-1-phosphate [cytosol] | several | - | ASL10_RS08755 and ASL10_RS05755 and (ASL10_RS05755 or ASL10_RS08670) and ASL10_RS05755 and ASL10_RS05740 | -
maltose transport via PEP:Pyr PTS | Phosphoenolpyruvate [cytosol] + Maltose [extracellular] <-> Pyruvate [cytosol] + maltose-6-phosphate [cytosol] | several | - | ASL10_RS08755 and ASL10_RS05740 | -
sucrose transport via PEP:Pyr PTS | Phosphoenolpyruvate [cytosol] + Sucrose [extracellular] <-> Pyruvate [cytosol] + 6-Phosphosucrose [cytosol] | several | - | ASL10_RS08755 and ASL10_RS05740 | -
Galactitol transport via PEP:Pyr PTS | Phosphoenolpyruvate [cytosol] + Dulcose [extracellular] <-> Pyruvate [cytosol] + Galactitol 1-phosphate [cytosol] | several | - | ASL10_RS08755 and ASL10_RS05740 | -
N-Acetyl-D-glucosamine transport via PEP:Pyr PTS | Phosphoenolpyruvate [cytosol] + N-Acetyl-D-glucosamine [extracellular] <-> Pyruvate [cytosol] + N-Acetyl-D-glucosamine 6-phosphate [cytosol] | several | - | ASL10_RS08755 and ASL10_RS05740 | -
arbutin transport via PEP:Pyr PTS | Phosphoenolpyruvate [cytosol] + Ursin [extracellular] <-> Pyruvate [cytosol] + Arbutin-6P [cytosol] | several | - | ASL10_RS08755 and ASL10_RS05740 | -
Lactose transport via PEP:Pyr PTS | Phosphoenolpyruvate [cytosol] + LACT [extracellular] <-> Pyruvate [cytosol] + Lactose-6-phosphate [cytosol] | several | - | ASL10_RS08665 | -
D-mannose transport via PEP:Pyr PTS | Phosphoenolpyruvate [cytosol] + D-Mannose [extracellular] <-> Pyruvate [cytosol] + D-mannose-6-phosphate [cytosol] | several | - | ASL10_RS08755 and ASL10_RS05740 | -
trehalose transport via PEP:Pyr PTS | Phosphoenolpyruvate [cytosol] + TRHL [extracellular] <-> Pyruvate [cytosol] + Trehalose 6-phosphate [cytosol] | several | - | ASL10_RS08755 and ASL10_RS05740 | -
cellobiose transport via PEP:Pyr PTS | Phosphoenolpyruvate [cytosol] + CELB [extracellular] <-> Pyruvate [cytosol] + cellobiose 6-phoshate [cytosol] | several | - | ASL10_RS08665 | -
pyruvate reversible transport via proton symport | Pyruvate [extracellular] + H+ [extracellular] <-> Pyruvate [cytosol] + H+ [cytosol] | several | - | - | -
Cadmium-translocating P-type ATPase | H2O [cytosol] + ATP [cytosol] + Cd2+ [cytosol] -> ADP [cytosol] + Phosphate [cytosol] + H+ [cytosol] + Cd2+ [extracellular] | several | 3.6.3.3, 3.6.3.46, 3.A.3.-.- | ASL10_RS04200 | -
cadminum transport out via antiport | H+ [extracellular] + K+ [extracellular] + Cd2+ [cytosol] <-> H+ [cytosol] + K+ [cytosol] + Cd2+ [extracellular] | several | - | ASL10_RS02910 or ASL10_RS10695 | -
ATP phosphohydrolase (glycerol-3-phosphate-importing) | H2O [cytosol] + ATP [cytosol] + Glycerol-3-phosphate [extracellular] -> ADP [cytosol] + Phosphate [cytosol] + H+ [cytosol] + Glycerol-3-phosphate [cytosol] | several | 3.6.3.20, 7.6.2.j | ASL10_RS00485 | -
H2Ot5 | H2O [extracellular] <-> H2O [cytosol] | several | - | ASL10_RS03345 | -
nonpolar-amino-acid-transporting ATPase | H2O [cytosol] + ATP [cytosol] + L-Leucine [extracellular] -> ADP [cytosol] + Phosphate [cytosol] + H+ [cytosol] + L-Leucine [cytosol] | several | 3.6.3.22 | ASL10_RS01120 and ASL10_RS03730 and ASL10_RS01105 and ASL10_RS01115 and ASL10_RS01100 and ASL10_RS01110 | -
oligopeptide-transporting ATPase | H2O [cytosol] + ATP [cytosol] + Cys-Gly [extracellular] -> ADP [cytosol] + Phosphate [cytosol] + H+ [cytosol] + Cys-Gly [cytosol] | several | 3.6.3.23, 3.A.1.5.- | (ASL10_RS07370 or ASL10_RS10380) and (ASL10_RS07690 or ASL10_RS10530 or ASL10_RS13185) and (ASL10_RS04510 or ASL10_RS06565 or ASL10_RS10370 or ASL10_RS13175) and (ASL10_RS10525 or ASL10_RS13190) and ASL10_RS14790 and (ASL10_RS10535 or ASL10_RS13180) | -
Ammonia transport via diffusion | NH3 [extracellular] <-> NH3 [cytosol] | several | - | ASL10_RS06140 | -
nickel transport via ABC system | H2O [cytosol] + ATP [cytosol] + Ni2+ [extracellular] -> ADP [cytosol] + Phosphate [cytosol] + H+ [cytosol] + Ni2+ [cytosol] | several | 3.6.3.24, 7.2.2.i | (ASL10_RS04520 or ASL10_RS07365 or ASL10_RS10385 or ASL10_RS14785) and (ASL10_RS07380 or ASL10_RS07795 or ASL10_RS12370 or ASL10_RS14775) and (ASL10_RS12365 or ASL10_RS14780) | -
hexanesulfonate transport via ABC system | H2O [cytosol] + ATP [cytosol] + hexanesulfonate [extracellular] -> ADP [cytosol] + Phosphate [cytosol] + H+ [cytosol] + hexanesulfonate [cytosol] | several | - | ASL10_RS04620 and ASL10_RS04615 | -
oligopeptide-transporting ATPase | H2O [cytosol] + ATP [cytosol] + Gly-Met [extracellular] -> ADP [cytosol] + Phosphate [cytosol] + H+ [cytosol] + Gly-Met [cytosol] | several | 3.6.3.23, 3.A.1.5.- | ASL10_RS14790 | -
phosphate-transporting ATPase | H2O [cytosol] + ATP [cytosol] + Phosphate [extracellular] -> ADP [cytosol] + 2 Phosphate [cytosol] + H+ [cytosol] | several | 3.6.3.27, 3.A.1.7.-, 7.3.2.1 | (ASL10_RS00605 and ASL10_RS00610 and ASL10_RS00615 and ASL10_RS00600) or ASL10_RS02780 or ASL10_RS04490 or ASL10_RS05550 or ASL10_RS10825 | -
nonpolar-amino-acid-transporting ATPase | H2O [cytosol] + ATP [cytosol] + L-Methionine [extracellular] -> ADP [cytosol] + Phosphate [cytosol] + L-Methionine [cytosol] + H+ [cytosol] | several | 3.6.3.22 | (ASL10_RS07060 or ASL10_RS10455) and (ASL10_RS07065 or ASL10_RS10450) and (ASL10_RS07070 or ASL10_RS10460) | -
Transport of citrate, extracellular | H+ [extracellular] + Citrate [extracellular] <-> H+ [cytosol] + Citrate [cytosol] | several | 2.A.1.6.- | ASL10_RS01760 | -
FE3t4 | fe3 [extracellular] -> fe3 [cytosol] | several | - | ASL10_RS13155 and ASL10_RS13160 | -
oligopeptide-transporting ATPase | H2O [cytosol] + ATP [cytosol] + ala-L-asp-L [extracellular] -> ADP [cytosol] + Phosphate [cytosol] + H+ [cytosol] + ala-L-asp-L [cytosol] | several | 3.6.3.23, 3.A.1.5.- | ASL10_RS14790 | -
ethanesulfonate transport via ABC system | H2O [cytosol] + ATP [cytosol] + ethanesulfonate [extracellular] -> ADP [cytosol] + Phosphate [cytosol] + H+ [cytosol] + ethanesulfonate [cytosol] | several | - | ASL10_RS04620 and ASL10_RS04615 | -
ATP phosphohydrolase (taurine-importing) | H2O [cytosol] + ATP [cytosol] + Taurine [extracellular] -> ADP [cytosol] + Phosphate [cytosol] + H+ [cytosol] + Taurine [cytosol] | several | 3.6.3.36, 3.A.1.17.- | ASL10_RS04620 and ASL10_RS04615 | -
Gly-Phe ABC transporters | H2O [cytosol] + ATP [cytosol] + Gly-Phe [extracellular] -> ADP [cytosol] + Phosphate [cytosol] + H+ [cytosol] + Gly-Phe [cytosol] | several | 3.A.1.5.- | ASL10_RS14790 | -
spermidine transport via ABC system | H2O [cytosol] + ATP [cytosol] + Spermidine [extracellular] -> ADP [cytosol] + Phosphate [cytosol] + H+ [cytosol] + Spermidine [cytosol] | several | 3.6.3.31 | ASL10_RS11875 and ASL10_RS11880 and ASL10_RS11865 and ASL10_RS11870 | -
ferrichrome transport via ABC system | H2O [cytosol] + ATP [cytosol] + Ferrichrome [extracellular] -> ADP [cytosol] + Phosphate [cytosol] + H+ [cytosol] + Ferrichrome [cytosol] | several | - | ASL10_RS03830 and ASL10_RS03825 and ASL10_RS03820 | -
D-methionine transport via ABC system | H2O [cytosol] + ATP [cytosol] + D-Methionine [extracellular] -> ADP [cytosol] + Phosphate [cytosol] + H+ [cytosol] + D-Methionine [cytosol] | several | 7.4.2.j | (ASL10_RS07060 or ASL10_RS10455) and (ASL10_RS07070 or ASL10_RS10460) | -
Butyro-betaine ABC transport | H2O [cytosol] + ATP [cytosol] + Butyro-betaine [extracellular] -> ADP [cytosol] + Phosphate [cytosol] + H+ [cytosol] + Butyro-betaine [cytosol] | several | - | ASL10_RS08300 and ASL10_RS08295 and ASL10_RS08290 | -
Gly-Cys ABC transporters | H2O [cytosol] + ATP [cytosol] + Gly-Cys [extracellular] -> ADP [cytosol] + Phosphate [cytosol] + H+ [cytosol] + Gly-Cys [cytosol] | several | 3.A.1.5.- | ASL10_RS07675 and ASL10_RS10540 and ASL10_RS14790 | -
putrescine transport via ABC system | H2O [cytosol] + ATP [cytosol] + Putrescine [extracellular] -> ADP [cytosol] + Phosphate [cytosol] + H+ [cytosol] + Putrescine [cytosol] | several | 3.6.3.31 | ASL10_RS11875 and ASL10_RS11880 and ASL10_RS11865 and ASL10_RS11870 | -
oligopeptide-transporting ATPase | H2O [cytosol] + ATP [cytosol] + Gly-Gln [extracellular] -> ADP [cytosol] + Phosphate [cytosol] + H+ [cytosol] + Gly-Gln [cytosol] | several | 3.6.3.23, 3.A.1.5.- | ASL10_RS14790 | -
L-asparagine transport in via proton symport | H+ [extracellular] + L-Asparagine [extracellular] <-> H+ [cytosol] + L-Asparagine [cytosol] | several | - | ASL10_RS08305 | -
L-arabinose transport via ABC system | H2O [cytosol] + ATP [cytosol] + L-Arabinose [extracellular] -> ADP [cytosol] + Phosphate [cytosol] + H+ [cytosol] + L-Arabinose [cytosol] | several | - | ASL10_RS09895 and ASL10_RS09900 and ASL10_RS09890 | -
Maltose-ABC transport | H2O [cytosol] + ATP [cytosol] + Maltose [extracellular] -> ADP [cytosol] + Phosphate [cytosol] + H+ [cytosol] + Maltose [cytosol] | several | 3.6.3.18, 3.6.3.19, 3.A.1.1.- | (ASL10_RS00215 or ASL10_RS00775 or ASL10_RS00900 or ASL10_RS00930 or ASL10_RS02185 or ASL10_RS03805 or ASL10_RS04280 or ASL10_RS09150 or ASL10_RS10480 or ASL10_RS11040 or ASL10_RS11070 or ASL10_RS13280 or ASL10_RS13795 or ASL10_RS14370 or ASL10_RS14575) and (ASL10_RS00210 or ASL10_RS00770 or ASL10_RS00895 or ASL10_RS00925 or ASL10_RS02190 or ASL10_RS03800 or ASL10_RS04095 or ASL10_RS04275 or ASL10_RS09145 or ASL10_RS10475 or ASL10_RS11035 or ASL10_RS11065 or ASL10_RS13275 or ASL10_RS13800 or ASL10_RS14375 or ASL10_RS14570) | -
Isethionate transport via ABC system | H2O [cytosol] + ATP [cytosol] + Isethionate [extracellular] -> ADP [cytosol] + Phosphate [cytosol] + H+ [cytosol] + Isethionate [cytosol] | several | - | ASL10_RS04620 and ASL10_RS04615 | -
butanesulfonate transport via ABC system | H2O [cytosol] + ATP [cytosol] + butanesulfonate [extracellular] -> ADP [cytosol] + Phosphate [cytosol] + H+ [cytosol] + butanesulfonate [cytosol] | several | - | ASL10_RS04620 and ASL10_RS04615 | -
Glycine betaine transport via ABC system | H2O [cytosol] + ATP [cytosol] + BET [extracellular] -> ADP [cytosol] + Phosphate [cytosol] + H+ [cytosol] + BET [cytosol] | several | 3.A.1.12.- | ASL10_RS06815 and ASL10_RS08290 and ASL10_RS08295 and ASL10_RS08300 | -
Glycine betaine transport via proton symport, reversible | H+ [extracellular] + BET [extracellular] <-> H+ [cytosol] + BET [cytosol] | several | 2.A.1.6.- | ASL10_RS04845 or ASL10_RS12375 | -
Inorganic phosphate transporter | Phosphate [cytosol] + H+ [cytosol] -> Phosphate [extracellular] + H+ [extracellular] | several | 2.A.20.-.- | ASL10_RS10210 or ASL10_RS11930 | -
formate transport in via proton symport | Formate [extracellular] + H+ [extracellular] <-> Formate [cytosol] + H+ [cytosol] | several | - | ASL10_RS10810 | -
Gly-Try ABC transporters | H2O [cytosol] + ATP [cytosol] + Gly-Tyr [extracellular] -> ADP [cytosol] + Phosphate [cytosol] + H+ [cytosol] + Gly-Tyr [cytosol] | several | 3.A.1.5.- | ASL10_RS14790 | -
Proton sodium antiport | H+ [cytosol] + Na+ [extracellular] <-> H+ [extracellular] + Na+ [cytosol] | several | - | ASL10_RS01075 or ASL10_RS02210 or ASL10_RS08990 or ASL10_RS11940 | -
manganese transport in via proton symport | Mn2+ [extracellular] + H+ [extracellular] -> Mn2+ [cytosol] + H+ [cytosol] | several | 2.A.55.-.- | ASL10_RS09670 | -
arsenobetaine transport in via ABC system | H2O [cytosol] + ATP [cytosol] + ARSENOBETAINE [extracellular] -> ADP [cytosol] + Phosphate [cytosol] + H+ [cytosol] + ARSENOBETAINE [cytosol] | several | - | ASL10_RS08300 and ASL10_RS08295 and ASL10_RS08290 | -
L-methionine S-oxide transport via ABC system | H2O [cytosol] + ATP [cytosol] + L-Methionine S-oxide [extracellular] -> ADP [cytosol] + Phosphate [cytosol] + H+ [cytosol] + L-Methionine S-oxide [cytosol] | several | - | (ASL10_RS07060 or ASL10_RS10455) and (ASL10_RS07070 or ASL10_RS10460) | -
oligopeptide-transporting ATPase | H2O [cytosol] + ATP [cytosol] + Ala-Leu [extracellular] -> ADP [cytosol] + Phosphate [cytosol] + H+ [cytosol] + Ala-Leu [cytosol] | several | 3.6.3.23, 3.A.1.5.- | ASL10_RS14790 | -
D-malate transport in via proton symport | H+ [extracellular] + D-Malate [extracellular] <-> H+ [cytosol] + D-Malate [cytosol] | several | - | ASL10_RS04345 | -
cysteate transport via ABC system | H2O [cytosol] + ATP [cytosol] + L-Cysteate [extracellular] -> ADP [cytosol] + Phosphate [cytosol] + H+ [cytosol] + L-Cysteate [cytosol] | several | - | ASL10_RS04620 and ASL10_RS04615 | -
oligopeptide-transporting ATPase | H2O [cytosol] + ATP [cytosol] + gly-asp-L [extracellular] -> ADP [cytosol] + Phosphate [cytosol] + H+ [cytosol] + gly-asp-L [cytosol] | several | 3.6.3.23 | ASL10_RS14790 | -
D-glucose transport via PEP:Pyr PTS | D-Glucose [extracellular] + Phosphoenolpyruvate [cytosol] -> Pyruvate [cytosol] + D-glucose-6-phosphate [cytosol] | several | - | ASL10_RS08755 and ASL10_RS05740 | -
MOPS transport via ABC system | H2O [cytosol] + ATP [cytosol] + MOPS [extracellular] -> ADP [cytosol] + Phosphate [cytosol] + H+ [cytosol] + MOPS [cytosol] | several | - | ASL10_RS04620 and ASL10_RS04615 | -
monosaccharide-transporting ATPase | H2O [cytosol] + ATP [cytosol] + D-Ribose [extracellular] -> ADP [cytosol] + Phosphate [cytosol] + H+ [cytosol] + D-Ribose [cytosol] | several | 3.6.3.17 | (ASL10_RS00110 or ASL10_RS03240) and (ASL10_RS00120 or ASL10_RS03245) and ASL10_RS03255 and (ASL10_RS00115 or ASL10_RS03235) | -
Crotono-betaine ABC transport | H2O [cytosol] + ATP [cytosol] + crotonobetaine [extracellular] -> ADP [cytosol] + Phosphate [cytosol] + H+ [cytosol] + crotonobetaine [cytosol] | several | - | ASL10_RS08300 and ASL10_RS08295 and ASL10_RS08290 | -
sulfoacetate transport via ABC system | H2O [cytosol] + ATP [cytosol] + Sulfoacetate [extracellular] -> ADP [cytosol] + Phosphate [cytosol] + H+ [cytosol] + Sulfoacetate [cytosol] | several | - | ASL10_RS04620 and ASL10_RS04615 | -
Dipeptide transport via ABC system (gly-pro-L) | H2O [cytosol] + ATP [cytosol] + gly-pro-L [extracellular] -> ADP [cytosol] + Phosphate [cytosol] + H+ [cytosol] + gly-pro-L [cytosol] | several | 3.A.1.5.- | ASL10_RS14790 | -
magnesium transport in/out via permease (no H+) | Mg [cytosol] <-> Mg [extracellular] | several | 1.A.35.-.- | ASL10_RS08260 or ASL10_RS09950 | -
sulfate transport in via proton symport | Sulfate [extracellular] + H+ [extracellular] <-> Sulfate [cytosol] + H+ [cytosol] | several | 2.A.53.-.- | ASL10_RS03555 | -
Gly-Leu ABC transporters | H2O [cytosol] + ATP [cytosol] + Gly-Leu [extracellular] -> ADP [cytosol] + Phosphate [cytosol] + H+ [cytosol] + Gly-Leu [cytosol] | several | 3.A.1.5.- | ASL10_RS14790 | -
nonpolar-amino-acid-transporting ATPase | H2O [cytosol] + ATP [cytosol] + L-Isoleucine [extracellular] -> ADP [cytosol] + Phosphate [cytosol] + H+ [cytosol] + L-Isoleucine [cytosol] | several | 3.6.3.22 | ASL10_RS01120 and ASL10_RS03730 and ASL10_RS01105 and ASL10_RS01115 and ASL10_RS01100 and ASL10_RS01110 | -
Biotin ABC transporter | H2O [cytosol] + ATP [cytosol] + BIOT [extracellular] -> ADP [cytosol] + Phosphate [cytosol] + H+ [cytosol] + BIOT [cytosol] | several | - | ASL10_RS05595 | -
Dipeptide transport via ABC system (gly-glu) | H2O [cytosol] + ATP [cytosol] + gly-glu-L [extracellular] -> ADP [cytosol] + Phosphate [cytosol] + H+ [cytosol] + gly-glu-L [cytosol] | several | - | ASL10_RS14790 | -
methanesulfonate transport via ABC system | H2O [cytosol] + ATP [cytosol] + methanesulfonate [extracellular] -> ADP [cytosol] + Phosphate [cytosol] + H+ [cytosol] + methanesulfonate [cytosol] | several | - | ASL10_RS04620 and ASL10_RS04615 | -
oligopeptide-transporting ATPase | H2O [cytosol] + ATP [cytosol] + Ala-Gln [extracellular] -> ADP [cytosol] + Phosphate [cytosol] + H+ [cytosol] + Ala-Gln [cytosol] | several | 3.6.3.23, 3.A.1.5.- | ASL10_RS14790 | -
Uracil permease | H+ [extracellular] + Uracil [extracellular] <-> H+ [cytosol] + Uracil [cytosol] | several | 2.A.40.-.- | ASL10_RS02865 | -
Dipeptide transport via ABC system (met-ala) | H2O [cytosol] + ATP [cytosol] + met-L-ala-L [extracellular] -> ADP [cytosol] + Phosphate [cytosol] + H+ [cytosol] + met-L-ala-L [cytosol] | several | 3.A.1.5.- | ASL10_RS14790 | -
nonpolar-amino-acid-transporting ATPase | H2O [cytosol] + ATP [cytosol] + L-Valine [extracellular] -> ADP [cytosol] + Phosphate [cytosol] + H+ [cytosol] + L-Valine [cytosol] | several | 3.6.3.22 | ASL10_RS01120 and ASL10_RS03730 and ASL10_RS01105 and ASL10_RS01115 and ASL10_RS01100 and ASL10_RS01110 | -
Dipeptide transport via ABC system (gly-asn) | H2O [cytosol] + ATP [cytosol] + gly-asn-L [extracellular] -> ADP [cytosol] + Phosphate [cytosol] + H+ [cytosol] + gly-asn-L [cytosol] | several | 3.A.1.5.- | ASL10_RS14790 | -
Potassium uptake | K+ [extracellular] <-> K+ [cytosol] | several | 1.A.1.-.- | ASL10_RS08275 or ASL10_RS12480 | -
thymine transport in/out via proton symport | H+ [extracellular] + Thymine [extracellular] <-> H+ [cytosol] + Thymine [cytosol] | several | - | ASL10_RS02865 | -
oligopeptide-transporting ATPase | H2O [cytosol] + ATP [cytosol] + Ala-His [extracellular] -> ADP [cytosol] + Phosphate [cytosol] + H+ [cytosol] + Ala-His [cytosol] | several | 3.6.3.23, 3.A.1.5.- | ASL10_RS14790 | -
thiamine transport via ABC system | H2O [cytosol] + ATP [cytosol] + Thiamin [extracellular] -> ADP [cytosol] + Phosphate [cytosol] + H+ [cytosol] + Thiamin [cytosol] | several | 7.6.2.p | ASL10_RS12610 or ASL10_RS12615 | -
Myo-inositol transporter 1 | H+ [extracellular] + L-Inositol [extracellular] <-> H+ [cytosol] + L-Inositol [cytosol] | several | - | ASL10_RS03365 | -
L-cystine transport via ABC system | H2O [cytosol] + ATP [cytosol] + L-Cystine [extracellular] -> ADP [cytosol] + Phosphate [cytosol] + H+ [cytosol] + L-Cystine [cytosol] | several | 3.A.1.3.- | ASL10_RS06090 and ASL10_RS06095 | -
ATP phosphohydrolase (disaccharide-importing) | H2O [cytosol] + ATP [cytosol] + Chitobiose [extracellular] -> ADP [cytosol] + Phosphate [cytosol] + H+ [cytosol] + Chitobiose [cytosol] | several | 3.6.3.18 | ASL10_RS07685 | -
D-alanyl-D-alanine (DalaDala) transport via ABC system (periplasm) | H2O [cytosol] + ATP [cytosol] + Ala-Ala [extracellular] -> ADP [cytosol] + Phosphate [cytosol] + H+ [cytosol] + Ala-Ala [cytosol] | several | 3.6.3.23 | (ASL10_RS07370 or ASL10_RS10380) and (ASL10_RS07690 or ASL10_RS10530 or ASL10_RS13185) and (ASL10_RS04510 or ASL10_RS06565 or ASL10_RS10370 or ASL10_RS13175) and (ASL10_RS10525 or ASL10_RS13190) and (ASL10_RS10535 or ASL10_RS13180) | -
choline transport via proton symport (periplasm) | H+ [extracellular] + Choline [extracellular] <-> H+ [cytosol] + Choline [cytosol] | several | - | ASL10_RS08985 | -
iron (II) transport via diffusion (extracellular to periplasm) | Fe2+ [cytosol] <-> Fe2+ [extracellular] | several | - | ASL10_RS13150 | -
K(+)-importing ATPase | H2O [cytosol] + ATP [cytosol] + K+ [extracellular] -> ADP [cytosol] + Phosphate [cytosol] + H+ [cytosol] + K+ [cytosol] | several | 3.6.3.10, 3.6.3.12, 7.2.2.d | ASL10_RS15170 and ASL10_RS15175 and ASL10_RS15165 | -
hydrogenase (ubiquinone-8: 2 protons) (periplasm) | 2 H+ [cytosol] + H2 [cytosol] + Ubiquinone-8 [cytosol] -> 2 H+ [extracellular] + Ubiquinol-8 [cytosol] | several | 1.18.99.1 | ASL10_RS06795 | -
cobalt (Co+2) transport via diffusion (extracellular to periplasm) | Co2+ [cytosol] <-> Co2+ [extracellular] | several | - | ASL10_RS08260 or ASL10_RS09950 | -
Mercury (Hg+2) ABC transporter (periplasm) | H2O [cytosol] + ATP [cytosol] + Hg2+ [cytosol] -> ADP [cytosol] + Phosphate [cytosol] + H+ [cytosol] + Hg2+ [extracellular] | several | - | ASL10_RS04200 | -
Tetrathionate transport in via proton symport | H+ [extracellular] + Tetrathionate [extracellular] <-> H+ [cytosol] + Tetrathionate [cytosol] | several | - | - | -
acetate reversible transport via proton symport | Acetate [extracellular] + H+ [extracellular] <-> Acetate [cytosol] + H+ [cytosol] | several | 2.A.1.13.- | - | -
ATP phosphohydrolase (ferric-ion-transporting) | H2O [cytosol] + ATP [cytosol] + fe3 [extracellular] -> ADP [cytosol] + Phosphate [cytosol] + H+ [cytosol] + fe3 [cytosol] | several | 3.6.3.30, 7.2.2.e | - | -
O2 transport via diffusion | O2 [extracellular] -> O2 [cytosol] | several | - | - | -
Methanol diffusion | Methanol [extracellular] <-> Methanol [cytosol] | several | - | - | -
CO2 transporter via diffusion | CO2 [extracellular] <-> CO2 [cytosol] | several | - | - | -
ethanol transport via diffusion (extracellular to periplasm) | Ethanol [cytosol] <-> Ethanol [extracellular] | several | - | - | -
acetaldehyde transport via diffusion (extracellular to periplasm) | Acetaldehyde [cytosol] <-> Acetaldehyde [extracellular] | several | - | - | -
nitric oxide transport via diffusion (extracellular to periplasm) | NO [cytosol] <-> NO [extracellular] | several | - | - | -
hydrogen transport via diffusion (extracellular to periplasm) | H2 [cytosol] <-> H2 [extracellular] | several | - | - | -
D-lactate transport via proton symport (periplasm) | H+ [extracellular] + D-Lactate [extracellular] <-> H+ [cytosol] + D-Lactate [cytosol] | several | - | - | -
h2s transport (periplasm) | H2S [cytosol] <-> H2S [extracellular] | several | - | - | -
sulfite transport via diffusion (extracellular to periplasm) | Sulfite [cytosol] <-> Sulfite [extracellular] | several | - | - | -
thiosulfate transport via diffusion (extracellular to periplasm) | H2S2O3 [cytosol] <-> H2S2O3 [extracellular] | several | - | - | -
calcium transport in/out via proton antiporter | Ca2+ [extracellular] + H+ [cytosol] -> Ca2+ [cytosol] + H+ [extracellular] | several | 2.A.19.-.- | - | -
Trimetaphosphate transport in via proton symport | H+ [extracellular] + Thiamine phosphate [extracellular] -> H+ [cytosol] + Thiamine phosphate [cytosol] | several | - | - | -
Pantothenate reversible transport via proton symport | H+ [extracellular] + PAN [extracellular] -> H+ [cytosol] + PAN [cytosol] | several | - | - | -
Heme transport via ABC system | H2O [cytosol] + ATP [cytosol] + Heme [extracellular] -> ADP [cytosol] + Phosphate [cytosol] + Heme [cytosol] + H+ [cytosol] | several | - | - | -
Chloride/proton antiport | H+ [cytosol] + 2 Cl- [extracellular] -> H+ [extracellular] + 2 Cl- [cytosol] | several | - | - | -
Copper transport via ABC system | H2O [cytosol] + ATP [cytosol] + Cu2+ [extracellular] -> ADP [cytosol] + Phosphate [cytosol] + Cu2+ [cytosol] + H+ [cytosol] | several | - | ASL10_RS04200 | -
Copper-transporting ATPase | H2O [cytosol] + ATP [cytosol] + Cu2+ [cytosol] -> ADP [cytosol] + Phosphate [cytosol] + Cu2+ [extracellular] + H+ [cytosol] | several | 3.6.3.-, 3.6.3.4, 3.A.3.-.- | ASL10_RS04200 | -
zinc transport via ABC system | H2O [cytosol] + ATP [cytosol] + Zn2+ [extracellular] -> ADP [cytosol] + Phosphate [cytosol] + Zn2+ [cytosol] + H+ [cytosol] | several | 3.A.1.15.-, 7.2.2.s | (ASL10_RS10620 or ASL10_RS14990) and (ASL10_RS10625 or ASL10_RS10630 or ASL10_RS10640 or ASL10_RS14995) and (ASL10_RS10635 or ASL10_RS14985) | -
ZN2t4 | Zn2+ [cytosol] + H+ [extracellular] + K+ [extracellular] <-> Zn2+ [extracellular] + H+ [cytosol] + K+ [cytosol] | several | - | ASL10_RS02910 or ASL10_RS10695 | -
nonpolar-amino-acid-transporting ATPase | H2O [cytosol] + ATP [cytosol] + L-Proline [extracellular] -> ADP [cytosol] + Phosphate [cytosol] + H+ [cytosol] + L-Proline [cytosol] | several | 3.6.3.22 | ASL10_RS06815 | -
L-proline transport in via proton symport | H+ [extracellular] + L-Proline [extracellular] <-> H+ [cytosol] + L-Proline [cytosol] | several | - | ASL10_RS04845 or ASL10_RS12375 | -
L-proline transport via diffusion (extracellular to periplasm) | L-Proline [cytosol] -> L-Proline [extracellular] | several | - | ASL10_RS04845 or ASL10_RS12375 | -
glucose/mannose:H+ permease | D-Glucose [extracellular] + H+ [cytosol] + D-Mannose [cytosol] <-> D-Glucose [cytosol] + H+ [extracellular] + D-Mannose [extracellular] | several | - | ASL10_RS07915 | -
D-mannose transport in via proton symport | H+ [extracellular] + D-Mannose [extracellular] <-> H+ [cytosol] + D-Mannose [cytosol] | several | - | ASL10_RS07915 | -
cytochrome-bd oxidase (2 protons translocated) | 0.5 O2 [cytosol] + 4 H+ [cytosol] + cytochrome-bd-red [cytosol] -> H2O [cytosol] + 2 H+ [extracellular] + cytochrome-bd-ox [cytosol] | several | - | ASL10_RS06790 and ASL10_RS06795 | -
cytochrome-bd reductase (ubiquinol: 2 protons) | Ubiquinol-8 [cytosol] + cytochrome-bd-ox [cytosol] -> 2 H+ [extracellular] + Ubiquinone-8 [cytosol] + cytochrome-bd-red [cytosol] | several | - | ASL10_RS06790 and ASL10_RS06795 | -
cytochrome-bd reductase (menaquinol: 2 protons) | Menaquinol 8 [cytosol] + cytochrome-bd-ox [cytosol] -> 2 H+ [extracellular] + Menaquinone 8 [cytosol] + cytochrome-bd-red [cytosol] | several | - | ASL10_RS06790 and ASL10_RS06795 | -
cytochrome-c reductase (ubiquinol: 2 protons) | Ubiquinol-8 [cytosol] + 2 Cytochrome c3+ [cytosol] -> 2 H+ [extracellular] + Ubiquinone-8 [cytosol] + 2 Cytochrome c2+ [cytosol] | several | - | ASL10_RS05210 and ASL10_RS05205 | -
cytochrome-c oxidase (2 protons translocated) | 0.5 O2 [cytosol] + 4 H+ [cytosol] + 3 Cytochrome c2+ [cytosol] <-> H2O [cytosol] + 2 H+ [extracellular] + 3 Cytochrome c3+ [cytosol] | several | - | ASL10_RS05190 and ASL10_RS05220 and (ASL10_RS05195 or ASL10_RS10800) | -